# Secondary Metabolites: Valine and L-Leucine Biosynthesis from Pyruvate (SMP0463700)

Organism: Veillonella parvula DSM 2008
Category: Metabolite Pathway / Metabolic
Propagated by homology from SMP0000994

## Description
The biosynthesis of Valine and L-leucine from pyruvic acid starts with pyruvic acid interacting with a hydrogen ion through a acetolactate synthase / acetohydroxybutanoate synthase resulting in a release of a carbon dioxide, a (S)-2-acetolactate. The latter compound then interacts with a hydrogen ion through a NADPH-driven acetohydroxy acid isomeroreductase resulting in the release of a NADP, a (R) 2,3-dihydroxy-3-methylvalerate. The latter compound is then dehydrated by a dihydroxy acid dehydratase resulting in the release of a water molecule an 3-methyl-2-oxovaleric acid. The 3-methyl-2-oxovaleric acid can produce an L-valine by interacting with a L-glutamic acid through a Valine Transaminase resulting in the release of a Oxoglutaric acid and a L-valine. The 3-methyl-2-oxovaleric acid then interacts with an acetyl-CoA and a water molecule through a 2-isopropylmalate synthase resulting in the release of a hydrogen ion, a Coenzyme A and a 2-Isopropylmalic acid. The isopropylimalic acid is then hydrated by interacting with a isopropylmalate isomerase resulting in a 3-isopropylmalate. This compound then interacts with an NAD driven 3-isopropylmalate dehydrogenase resulting in a NADH, a hydrogen ion and a 2-isopropyl-3-oxosuccinate. The latter compound then interacts with hydrogen ion spontaneously resulting in a carbon dioxide and a ketoleucine. The ketoleucine then interacts with a L-glutamic acid through a branched-chain amino-acid aminotransferase resulting in the oxoglutaric acid and L-leucine.